Sulfur metabolism in Pelodictyon luteolum (strain DSM 273)
Subsystem of Path2Models BMID000000141543, a genome-scale metabolic model of Pelodictyon luteolum (strain DSM 273). It holds 13 reactions and 19 genes.
The model assigns no subsystems; reactions are grouped by the KEGG pathway of their KEGG reaction, so a group may be only a fragment of its pathway. Arrows are two-way because the pipeline did not curate directions.

- acetate + L-cysteine zwitterion ⇌ O-acetyl-L-serine zwitterion + hydrogen sulfide in the intracellular. O3-acetyl-L-serine:hydrogen-sulfide 2-amino-2-carboxyethyltransferase (EC 2.5.1.47, 2.5.1.49, 2.5.1.65, 4.2.99.8), encoded by Plut_0234 or Plut_1551 or MetaCyc_GHDM_244_MONOMER or MetaCyc_GHDM_1559_MONOMER.
- CoA + O-acetyl-L-serine zwitterion ⇌ acetyl-CoA(4-) + L-serine in the intracellular. acetyl-CoA:L-serine O-acetyltransferase (EC 2.3.1.30), encoded by Plut_1371 or Plut_1437 or MetaCyc_GHDM_1447_MONOMER.
- O-succinyl-L-homoserinate(1-) + hydrogen sulfide ⇌ homocysteine zwitterion + succinate(2-) in the intracellular. O4-succinyl-L-homoserine:hydrogen sulfide S-(3-amino-3-carboxypropyl)transferase (EC 2.5.1.-, 2.5.1.48, 4.2.99.9), encoded by Plut_1548 or Plut_1563.
- 3 H2O + hydrogen sulfide + an oxidized electron acceptor ⇌ 6 H(+) + AH2 + HSO(3)(-) in the intracellular. hydrogen-sulfide:acceptor oxidoreductase (EC 1.8.99.1), encoded by MetaCyc_GHDM_1567_MONOMER.
- (O(3)S.S.SO(3))(2-) + H2O + 2 H2O + an oxidized electron acceptor ⇌ AH2 + 3 HSO(3)(-) in the intracellular. Trithionate: (acceptor) oxidoreductase (EC 1.8.99.3), encoded by MetaCyc_GHDM_34_MONOMER or MetaCyc_GHDM_35_MONOMER or MetaCyc_GHDM_36_MONOMER.
- H(+) + thioredoxin disulfide + adenosine 3',5'-bisphosphate + HSO(3)(-) ⇌ thioredoxin + 3'-phosphoadenosine-5'-phosphosulfate in the intracellular. adenosine 3',5'-bisphosphate,sulfite:oxidized-thioredoxin oxidoreductase (3'-phosphoadenosine-5'-phosphosulfate -forming) (EC 1.8.4.8), encoded by Plut_1561 or MetaCyc_GHDM_1567_MONOMER or MetaCyc_GHDM_1566_MONOMER.
- H(+) + 3'-phosphoadenosine-5'-phosphosulfate + ADP ⇌ adenosine 5'-phosphosulfate + ATP in the intracellular. ATP:adenylylsulfate 3'-phosphotransferase (EC 2.7.1.25), encoded by Plut_1559 or MetaCyc_GHDM_1564_MONOMER.
- H(+) + ATP + sulfate ⇌ diphosphate(3-) + adenosine 5'-phosphosulfate in the intracellular. ATP:sulfate adenylyltransferase (EC 2.7.7.4), encoded by Plut_1559 or Plut_1560 or MetaCyc_GHDM_1564_MONOMER or MetaCyc_GHDM_1565_MONOMER.
- H2O + 3'-phosphoadenosine-5'-phosphosulfate ⇌ adenosine 5'-phosphosulfate + phosphate in the intracellular. 3'-Phospho-5'-adenylyl sulfate 3'-phosphohydrolase (EC 3.1.3.7), encoded by Plut_1559.
- H(+) + sulfate + ADP ⇌ adenosine 5'-phosphosulfate + phosphate in the intracellular. ADP:sulfate adenylyltransferase (EC 2.7.7.5), encoded by Plut_1559 or Plut_1560.
- H2O + adenosine 5'-phosphosulfate ⇌ 2 H(+) + AMP + sulfate in the intracellular. Adenylylsulfate sulfohydrolase (EC 3.6.2.1), encoded by Plut_1559 or Plut_1560.
- 8 H(+) + 3 reduced ferredoxin + HSO(3)(-) ⇌ 3 oxidized ferredoxin + 3 H2O + hydrogen sulfide in the intracellular. Hydrogen-sulfide:ferredoxin oxidoreductase (EC 1.8.7.1), encoded by MetaCyc_GHDM_1567_MONOMER.
- 3 H2O + 3 NADP(+) + hydrogen sulfide ⇌ 3 H(+) + 3 NADPH + HSO(3)(-) in the intracellular. hydrogen-sulfide:NADP+ oxidoreductase (EC 1.8.1.2, 1.8.2.2), encoded by MetaCyc_GHDM_1567_MONOMER.

Genes: Plut_1559, Plut_1560, MetaCyc_GHDM_1564_MONOMER, MetaCyc_GHDM_1565_MONOMER, Plut_1548, Plut_1563, Plut_0234, Plut_1551, MetaCyc_GHDM_244_MONOMER, MetaCyc_GHDM_1559_MONOMER, Plut_1371, Plut_1437, MetaCyc_GHDM_1447_MONOMER, Plut_1561, MetaCyc_GHDM_1567_MONOMER, MetaCyc_GHDM_1566_MONOMER, MetaCyc_GHDM_34_MONOMER, MetaCyc_GHDM_35_MONOMER, MetaCyc_GHDM_36_MONOMER